One subsystem of test_model (AzizBenA/iABA974_SoF1_GEM), a genome-scale metabolic model of an organism or community that the file does not name: 6 reactions and 3 genes.
The model file names no subsystems; reactions are grouped by the subsystem or pathway that their identifiers have in BiGG, VMH, KEGG or MetaCyc, so a group may be only a fragment of its pathway.

1. Nicotinic acid 6 Hydroxylase
   Nicotinate + 0.5 O2 → 6-Hydroxynicotinate  (cytosol)
   Genes: AAFOLC_02485 and AAFOLC_09060

2. 6 hydroxynicotinic acid monooxygenase, EC 1.14.13.114
   6-Hydroxynicotinate + 2 H+ + Nicotinamide adenine dinucleotide - reduced + O2 → CO2 + 2,5-Dihydroxypyridine + H2O + Nicotinamide adenine dinucleotide  (cytosol)
   Genes: AAFOLC_10815

3. 2 5 dihydroxypyridine dioxygenase, EC 1.13.11.9
   2,5-Dihydroxypyridine + O2 → H+ + N-Formyl maleamic acid  (cytosol)

4. N Formyl maleate deformylase, EC 3.5.1.106
   H2O + N-Formyl maleamic acid → Formate + H+ + Maleamate  (cytosol)

5. Pyrazinamidase, EC 3.5.1.107
   H2O + Maleamate → Maleate + Ammonium  (cytosol)

6. Maleate cis trans isomerase, EC 5.2.1.1
   Maleate ⇌ Fumarate  (cytosol)

Subsystem: Aromatic Compounds Degradation, Nicotinic acid pathway